Pathway: Nucleotide metabolism - Anaeromicropila herbilytica
KEGG pathway ahb01232
Organism: Anaeromicropila herbilytica (Prokaryotes > Bacteria > Clostridia > Anaeromicropila)
Projected from a reference pathway through KEGG orthologs, so not all of it need apply to this organism.
Class: Pathway map

Deoxyribonucleotide biosynthesis, ADP/GDP/CDP/UDP => dATP/dGTP/dCTP/dUTP (module M00053, complete in this genome)
(1) ADP => dADP. dADP + Thioredoxin disulfide + H2O <=> Thioredoxin + ADP (R02017, EC 1.17.4.1). Catalysed by ribonucleoside-diphosphate reductase alpha chain: nrdE (bsdtb5_07910); ribonucleoside-diphosphate reductase beta chain: nrdF (bsdtb5_07920).
(2) dADP <=> dATP. ATP + dADP <=> ADP + dATP (R01137, EC 2.7.4.6). Catalysed by nucleoside-diphosphate kinase: bsdtb5_20110.
(3) New starting compound: GDP => dGDP. dGDP + Thioredoxin disulfide + H2O <=> GDP + Thioredoxin (R02019, EC 1.17.4.1). Catalysed by ribonucleoside-diphosphate reductase alpha chain: nrdE; ribonucleoside-diphosphate reductase beta chain: nrdF.
(4) dGDP <=> dGTP. ATP + dGDP <=> ADP + dGTP (R01857, EC 2.7.4.6). Catalysed by nucleoside-diphosphate kinase: bsdtb5_20110.
(5) New starting compound: CDP => dCDP. dCDP + Thioredoxin disulfide + H2O <=> Thioredoxin + CDP (R02024, EC 1.17.4.1). Catalysed by ribonucleoside-diphosphate reductase alpha chain: nrdE; ribonucleoside-diphosphate reductase beta chain: nrdF.
(6) dCDP <=> dCTP. ATP + dCDP <=> ADP + dCTP (R02326, EC 2.7.4.6). Catalysed by nucleoside-diphosphate kinase: bsdtb5_20110.
(7) New starting compound: UDP <=> dUDP. dUDP + Thioredoxin disulfide + H2O <=> Thioredoxin + UDP (R02018, EC 1.17.4.1). Catalysed by ribonucleoside-diphosphate reductase alpha chain: nrdE; ribonucleoside-diphosphate reductase beta chain: nrdF.
(8) dUDP <=> dUTP. ATP + dUDP <=> ADP + dUTP (R02331, EC 2.7.4.6). Catalysed by nucleoside-diphosphate kinase: bsdtb5_20110.

Guanine ribonucleotide biosynthesis, IMP => GDP,GTP (module M00050, complete in this genome)
(1) IMP => Xanthosine 5'-phosphate. IMP + NAD+ + H2O <=> Xanthosine 5'-phosphate + NADH + H+ (R01130, EC 1.1.1.205). Catalysed by IMP dehydrogenase: guaB (bsdtb5_36270).
(2) Xanthosine 5'-phosphate => GMP. ATP + Xanthosine 5'-phosphate + Ammonia <=> AMP + Diphosphate + GMP (R01230, EC 6.3.5.2). Catalysed by GMP synthase (glutamine-hydrolysing): guaA (bsdtb5_39290). Alternatively: ATP + Xanthosine 5'-phosphate + L-Glutamine + H2O <=> AMP + Diphosphate + GMP + L-Glutamate (R01231, EC 6.3.5.2). Catalysed by GMP synthase (glutamine-hydrolysing): guaA.
(3) GMP <=> GDP. ATP + GMP <=> ADP + GDP (R00332, EC 2.7.4.8). Catalysed by guanylate kinase: gmk (bsdtb5_28820).
(4) GDP <=> GTP. ATP + GDP <=> ADP + GTP (R00330, EC 2.7.4.6). Catalysed by nucleoside-diphosphate kinase: bsdtb5_20110.

Pyrimidine ribonucleotide biosynthesis, UMP => UDP/UTP,CDP/CTP (module M00052, complete in this genome)
(1) UMP <=> UDP. ATP + UMP <=> ADP + UDP (R00158, EC 2.7.4.22). Catalysed by uridylate kinase: pyrH (bsdtb5_27810).
(2) UDP <=> UTP. ATP + UDP <=> ADP + UTP (R00156, EC 2.7.4.6). Catalysed by nucleoside-diphosphate kinase: bsdtb5_20110.
(3) UTP => CTP. ATP + UTP + Ammonia <=> ADP + Orthophosphate + CTP (R00571, EC 6.3.4.2). Catalysed by CTP synthase: pyrG (bsdtb5_38330). Alternatively: ATP + UTP + L-Glutamine + H2O <=> ADP + Orthophosphate + CTP + L-Glutamate (R00573, EC 6.3.4.2). Catalysed by CTP synthase: pyrG.
(4) CTP <=> CDP. ATP + CDP <=> ADP + CTP (R00570, EC 2.7.4.6). Catalysed by nucleoside-diphosphate kinase: bsdtb5_20110.

Adenine ribonucleotide biosynthesis, IMP => ADP,ATP (module M00049, complete in this genome)
(1) IMP => N6-(1,2-Dicarboxyethyl)-AMP. GTP + IMP + L-Aspartate <=> GDP + Orthophosphate + N6-(1,2-Dicarboxyethyl)-AMP (R01135, EC 6.3.4.4). Catalysed by adenylosuccinate synthase: purA (bsdtb5_13120).
(2) N6-(1,2-Dicarboxyethyl)-AMP => AMP. N6-(1,2-Dicarboxyethyl)-AMP <=> Fumarate + AMP (R01083, EC 4.3.2.2). Catalysed by adenylosuccinate lyase: bsdtb5_13030.
(3) AMP <=> ADP. ATP + AMP <=> 2 ADP (R00127, EC 2.7.4.3). Catalysed by adenylate kinase: adk (bsdtb5_40380).
(4) ADP <=> ATP. ATP + NDP <=> ADP + Nucleoside triphosphate (R00331, EC 2.7.4.6). Catalysed by nucleoside-diphosphate kinase: bsdtb5_20110.

Pyrimidine deoxyribonucleotide biosynthesis, UDP => dTTP (module M00938, partly present)
(1) UDP <=> dUDP. Reaction R02018 (nrdE, nrdF), as in step 7 of module M00053.
(2) dUDP <=> dUTP. Reaction R02331 (bsdtb5_20110), as in step 8 of module M00053.
(3) dUTP => dUMP. dUTP + H2O <=> dUMP + Diphosphate (R02100, EC 3.6.1.23). Catalysed by dUTP diphosphatase: dut (bsdtb5_27500).
(4) dUMP => dTMP. dUMP + 5,10-Methylenetetrahydrofolate <=> Dihydrofolate + dTMP (R02101, EC 2.1.1.45). Catalysed by thymidylate synthase: thyA1 (bsdtb5_14290).
(5) dTMP => dTDP. Reaction R02094. No gene is listed for this step.
(6) dTDP <=> dTTP. ATP + dTDP <=> ADP + dTTP (R02093, EC 2.7.4.6). Catalysed by nucleoside-diphosphate kinase: bsdtb5_20110.

Guanine ribonucleotide degradation, GMP => Urate (module M00959, partly present)
(1) GMP => Guanosine. GMP + H2O <=> Guanosine + Orthophosphate (R01227, EC 3.1.3.5). Catalysed by 5'/3'-nucleotidase: surE (bsdtb5_11470); 2',3'-cyclic-nucleotide 2'-phosphodiesterase / 3'-nucleotidase / 5'-nucleotidase: cpdC (bsdtb5_18950).
(2) Guanosine <=> Guanine. Guanosine + Orthophosphate <=> Guanine + alpha-D-Ribose 1-phosphate (R02147, EC 2.4.2.1). Catalysed by purine-nucleoside phosphorylase: deoD (bsdtb5_40990).
(3) Guanine => Xanthine. Reaction R01676. No gene is listed for this step.
(4) Xanthine => Urate. Reaction R02103 or R02107. No gene is listed for this step.

Further reactions
  IMP => Inosine. IMP + H2O <=> Inosine + Orthophosphate (R01126, EC 3.1.3.5). Catalysed by 5'/3'-nucleotidase: surE; 2',3'-cyclic-nucleotide 2'-phosphodiesterase / 3'-nucleotidase / 5'-nucleotidase: cpdC.
  AMP => Adenosine. AMP + H2O <=> Adenosine + Orthophosphate (R00183, EC 3.1.3.5). Catalysed by 5'/3'-nucleotidase: surE; 2',3'-cyclic-nucleotide 2'-phosphodiesterase / 3'-nucleotidase / 5'-nucleotidase: cpdC.
  Inosine <=> Hypoxanthine. Inosine + Orthophosphate <=> Hypoxanthine + alpha-D-Ribose 1-phosphate (R01863, EC 2.4.2.1). Catalysed by purine-nucleoside phosphorylase: deoD.
  Adenine <=> AMP. AMP + Diphosphate <=> Adenine + 5-Phospho-alpha-D-ribose 1-diphosphate (R00190, EC 2.4.2.7). Catalysed by adenine phosphoribosyltransferase: apt (bsdtb5_12180).
  Adenine => Hypoxanthine. Adenine + H2O <=> Hypoxanthine + Ammonia (R01244, EC 3.5.4.2). Catalysed by adenine deaminase: bsdtb5_07040.
  Hypoxanthine => IMP. IMP + Diphosphate <=> Hypoxanthine + 5-Phospho-alpha-D-ribose 1-diphosphate (R01132, EC 2.4.2.8). Catalysed by hypoxanthine phosphoribosyltransferase: hpt (bsdtb5_02830).
  dGTP => Deoxyguanosine. dGTP + H2O <=> Deoxyguanosine + Triphosphate (R01856, EC 3.1.5.1). Catalysed by dGTPase: bsdtb5_35380.
  dGMP => Deoxyguanosine. dGMP + H2O <=> Deoxyguanosine + Orthophosphate (R01968, EC 3.1.3.5, 3.1.3.89). Catalysed by 5'/3'-nucleotidase: surE; 2',3'-cyclic-nucleotide 2'-phosphodiesterase / 3'-nucleotidase / 5'-nucleotidase: cpdC; 5'-deoxynucleotidase: bsdtb5_39330.
  Deoxyguanosine <=> Guanine. Deoxyguanosine + Orthophosphate <=> Guanine + 2-Deoxy-D-ribose 1-phosphate (R01969, EC 2.4.2.1). Catalysed by purine-nucleoside phosphorylase: deoD.
  Guanine => GMP. GMP + Diphosphate <=> Guanine + 5-Phospho-alpha-D-ribose 1-diphosphate (R01229, EC 2.4.2.8). Catalysed by hypoxanthine phosphoribosyltransferase: hpt.
  dGMP <=> dGDP. ATP + dGMP <=> ADP + dGDP (R02090, EC 2.7.4.8). Catalysed by guanylate kinase: gmk.
  Uracil => UMP. UMP + Diphosphate <=> Uracil + 5-Phospho-alpha-D-ribose 1-diphosphate (R00966, EC 2.4.2.9). Catalysed by uracil phosphoribosyltransferase: upp (bsdtb5_12290).
  UMP => Uridine. UMP + H2O <=> Uridine + Orthophosphate (R00963, EC 3.1.3.5). Catalysed by 5'/3'-nucleotidase: surE; 2',3'-cyclic-nucleotide 2'-phosphodiesterase / 3'-nucleotidase / 5'-nucleotidase: cpdC.
  Uridine => UMP. ATP + Uridine <=> ADP + UMP (R00964, EC 2.7.1.48). Catalysed by uridine kinase: udk (bsdtb5_16270), bsdtb5_35320.
  Uridine => UMP. GTP + Uridine <=> GDP + UMP (R00968, EC 2.7.1.48). Catalysed by uridine kinase: udk, bsdtb5_35320.
  Uridine <=> Uracil. Uridine + Orthophosphate <=> Uracil + alpha-D-Ribose 1-phosphate (R01876, EC 2.4.2.2, 2.4.2.3). Catalysed by pyrimidine-nucleoside phosphorylase: pdp (bsdtb5_40960); uridine phosphorylase: bsdtb5_37750.
  CMP => Cytidine. CMP + H2O <=> Cytidine + Orthophosphate (R00511, EC 3.1.3.5). Catalysed by 5'/3'-nucleotidase: surE; 2',3'-cyclic-nucleotide 2'-phosphodiesterase / 3'-nucleotidase / 5'-nucleotidase: cpdC.
  Cytidine => CMP. ATP + Cytidine <=> ADP + CMP (R00513, EC 2.7.1.48). Catalysed by uridine kinase: udk, bsdtb5_35320.
  CMP <=> CDP. ATP + CMP <=> ADP + CDP (R00512, EC 2.7.4.25). Catalysed by CMP/dCMP kinase: bsdtb5_27160.
  Cytidine => CMP. GTP + Cytidine <=> GDP + CMP (R00517, EC 2.7.1.48). Catalysed by uridine kinase: udk, bsdtb5_35320.
  Cytidine => Uridine. Cytidine + H2O <=> Uridine + Ammonia (R01878, EC 3.5.4.5). Catalysed by cytidine deaminase: cdd (bsdtb5_40970).
  Cytidine <=> Cytosine. Cytidine + Orthophosphate <=> Cytosine + alpha-D-Ribose 1-phosphate (R02296, EC 2.4.2.2). Catalysed by pyrimidine-nucleoside phosphorylase: pdp.
  dCMP => dUMP. dCMP + H2O <=> dUMP + Ammonia (R01663, EC 3.5.4.12). Catalysed by dCMP deaminase: bsdtb5_36200.
  dUMP => Deoxyuridine. dUMP + H2O <=> Deoxyuridine + Orthophosphate (R02102, EC 3.1.3.5, 3.1.3.89). Catalysed by 5'/3'-nucleotidase: surE; 2',3'-cyclic-nucleotide 2'-phosphodiesterase / 3'-nucleotidase / 5'-nucleotidase: cpdC; 5'-deoxynucleotidase: bsdtb5_39330.
  Deoxyuridine => dUMP. ATP + Deoxyuridine <=> ADP + dUMP (R02099, EC 2.7.1.21). Catalysed by thymidine kinase: tdk (bsdtb5_19730).
  dCMP => Deoxycytidine. dCMP + H2O <=> Deoxycytidine + Orthophosphate (R01664, EC 3.1.3.5, 3.1.3.89). Catalysed by 5'/3'-nucleotidase: surE; 2',3'-cyclic-nucleotide 2'-phosphodiesterase / 3'-nucleotidase / 5'-nucleotidase: cpdC; 5'-deoxynucleotidase: bsdtb5_39330.
  dCMP <=> dCDP. ATP + dCMP <=> ADP + dCDP (R01665, EC 2.7.4.25). Catalysed by CMP/dCMP kinase: bsdtb5_27160.
  Deoxycytidine => Deoxyuridine. Deoxycytidine + H2O <=> Deoxyuridine + Ammonia (R02485, EC 3.5.4.5). Catalysed by cytidine deaminase: cdd.
  dTMP => Thymidine. dTMP + H2O <=> Thymidine + Orthophosphate (R01569, EC 3.1.3.5, 3.1.3.89). Catalysed by 5'/3'-nucleotidase: surE; 2',3'-cyclic-nucleotide 2'-phosphodiesterase / 3'-nucleotidase / 5'-nucleotidase: cpdC; 5'-deoxynucleotidase: bsdtb5_39330.
  Thymidine => dTMP. ATP + Thymidine <=> ADP + dTMP (R01567, EC 2.7.1.21). Catalysed by thymidine kinase: tdk.
  Thymidine <=> Thymine. Thymidine + Orthophosphate <=> Thymine + 2-Deoxy-D-ribose 1-phosphate (R01570, EC 2.4.2.2). Catalysed by pyrimidine-nucleoside phosphorylase: pdp.
  dTTP => dTMP. dTTP + H2O <=> dTMP + Diphosphate (R11323, EC 3.6.1.9, 3.6.1.-). Catalysed by nucleoside triphosphate diphosphatase: bsdtb5_02750; nucleoside triphosphate pyrophosphatase: maf (bsdtb5_30560).
  Adenosine <=> Adenine. Adenosine + Orthophosphate <=> Adenine + alpha-D-Ribose 1-phosphate (R01561, EC 2.4.2.1). Catalysed by purine-nucleoside phosphorylase: deoD.
  Xanthine => Xanthosine 5'-phosphate. Xanthosine 5'-phosphate + Diphosphate <=> Xanthine + 5-Phospho-alpha-D-ribose 1-diphosphate (R02142, EC 2.4.2.8). Catalysed by hypoxanthine phosphoribosyltransferase: hpt.
  Xanthosine 5'-phosphate => Xanthosine. Xanthosine 5'-phosphate + H2O <=> Xanthosine + Orthophosphate (R02719, EC 3.1.3.5). Catalysed by 5'/3'-nucleotidase: surE; 2',3'-cyclic-nucleotide 2'-phosphodiesterase / 3'-nucleotidase / 5'-nucleotidase: cpdC.
  Xanthosine <=> Xanthine. Xanthosine + Orthophosphate <=> Xanthine + alpha-D-Ribose 1-phosphate (R02297, EC 2.4.2.1). Catalysed by purine-nucleoside phosphorylase: deoD.
  ATP => AMP. ATP + H2O <=> AMP + Diphosphate (R00087, EC 3.6.1.9). Catalysed by nucleoside triphosphate diphosphatase: bsdtb5_02750.
  ATP => dATP. ATP + Formate <=> dATP + CO2 + H2O (R11634, EC 1.1.98.6). Catalysed by ribonucleoside-triphosphate reductase (formate): nrdD (bsdtb5_14280), bsdtb5_32960.
  GTP => GMP. GTP + H2O <=> GMP + Diphosphate (R00426, EC 3.6.1.9). Catalysed by nucleoside triphosphate diphosphatase: bsdtb5_02750.
  GTP => dGTP. GTP + Formate <=> dGTP + CO2 + H2O (R11633, EC 1.1.98.6). Catalysed by ribonucleoside-triphosphate reductase (formate): nrdD, bsdtb5_32960.
  UTP => UMP. UTP + H2O <=> UMP + Diphosphate (R00662, EC 3.6.1.9, 3.6.1.-). Catalysed by nucleoside triphosphate diphosphatase: bsdtb5_02750; nucleoside triphosphate pyrophosphatase: maf.
  UTP => dUTP. UTP + Formate <=> dUTP + CO2 + H2O (R11635, EC 1.1.98.6). Catalysed by ribonucleoside-triphosphate reductase (formate): nrdD, bsdtb5_32960.
  CTP => CMP. CTP + H2O <=> CMP + Diphosphate (R00515, EC 3.6.1.9, 3.6.1.-). Catalysed by nucleoside triphosphate diphosphatase: bsdtb5_02750; nucleoside triphosphate pyrophosphatase: maf.
  CTP => dCTP. CTP + Formate <=> dCTP + CO2 + H2O (R11636, EC 1.1.98.6). Catalysed by ribonucleoside-triphosphate reductase (formate): nrdD, bsdtb5_32960.
  XTP => Xanthosine 5'-phosphate. XTP + H2O <=> Xanthosine 5'-phosphate + Diphosphate (R02720, EC 3.6.1.66). Catalysed by XTP/dITP diphosphohydrolase: bsdtb5_09710.
  dIDP <=> dITP. ATP + dIDP <=> ADP + dITP (R03530, EC 2.7.4.6). Catalysed by nucleoside-diphosphate kinase: bsdtb5_20110.
  dITP => 2'-Deoxyinosine 5'-phosphate. dITP + H2O <=> 2'-Deoxyinosine 5'-phosphate + Diphosphate (R03531, EC 3.6.1.66). Catalysed by XTP/dITP diphosphohydrolase: bsdtb5_09710.
  2'-Deoxyinosine 5'-phosphate => Deoxyinosine. 2'-Deoxyinosine 5'-phosphate + H2O <=> Deoxyinosine + Orthophosphate (R12958, EC 3.1.3.5, 3.1.3.89). Catalysed by 5'/3'-nucleotidase: surE; 2',3'-cyclic-nucleotide 2'-phosphodiesterase / 3'-nucleotidase / 5'-nucleotidase: cpdC; 5'-deoxynucleotidase: bsdtb5_39330.
  Deoxyinosine <=> Hypoxanthine. Deoxyinosine + Orthophosphate <=> Hypoxanthine + 2-Deoxy-D-ribose 1-phosphate (R02748, EC 2.4.2.1). Catalysed by purine-nucleoside phosphorylase: deoD.
  IDP <=> ITP. ATP + IDP <=> ADP + ITP (R00722, EC 2.7.4.6). Catalysed by nucleoside-diphosphate kinase: bsdtb5_20110.
  dAMP <=> dADP. ATP + dAMP <=> ADP + dADP (R01547, EC 2.7.4.3). Catalysed by adenylate kinase: adk.
  dAMP => Deoxyadenosine. dAMP + H2O <=> Deoxyadenosine + Orthophosphate (R02088, EC 3.1.3.5, 3.1.3.89). Catalysed by 5'/3'-nucleotidase: surE; 2',3'-cyclic-nucleotide 2'-phosphodiesterase / 3'-nucleotidase / 5'-nucleotidase: cpdC; 5'-deoxynucleotidase: bsdtb5_39330.
  Deoxyadenosine <=> Adenine. Deoxyadenosine + Orthophosphate <=> Adenine + 2-Deoxy-D-ribose 1-phosphate (R02557, EC 2.4.2.1). Catalysed by purine-nucleoside phosphorylase: deoD.

Modules complete in this genome
  Adenine ribonucleotide biosynthesis, IMP => ADP,ATP (M00049)
  Guanine ribonucleotide biosynthesis, IMP => GDP,GTP (M00050)
  Pyrimidine ribonucleotide biosynthesis, UMP => UDP/UTP,CDP/CTP (M00052)
  Deoxyribonucleotide biosynthesis, ADP/GDP/CDP/UDP => dATP/dGTP/dCTP/dUTP (M00053)
